Arginine and proline metabolism in Staphylococcus epidermidis NIH051668
Subsystem of AGORA2 Staphylococcus epidermidis NIH051668, a genome-scale metabolic model of Staphylococcus epidermidis NIH051668, version 2.01. It holds 36 reactions and 54 genes.

1. 1-Pyrroline-4-hydroxy-2-carboxylate aminohydrolase (decyclizing), EC 3.5.4.22
   1-Pyrroline-4-hydroxy-2-carboxylate + H2O + H+ <=> 2,5-Dioxopentanoate + Ammonium  (cytosol)
   Genes: HMPREF1386_RS06995
   MetaNetX MNXR93752

2. 5-deoxyadenosine nuclosidase
   5-Deoxyadenosine + H2O => 5-deoxyribose + Adenine  (cytosol)

3. acetylornithine transaminase, EC 2.6.1.11
   N(2)-acetyl-L-ornithine + 2-Oxoglutarate <=> 2-acetamido-5-oxopentanoate + L-glutamate  (cytosol)
   Genes: 1155131.3.946_7.peg
   MetaNetX MNXR30610

4. ornithine transacetylase, EC 2.3.1.35
   N(2)-acetyl-L-ornithine + L-glutamate <=> N-acetyl-L-glutamate(2-) + Ornithine  (cytosol)
   Genes: 1155131.3.1550_17.peg or 1155131.3.1724_17.peg or 1155131.3.1831_17.peg
   MetaNetX MNXR32051

5. acetylglutamate kinase, EC 2.7.2.8
   N-acetyl-L-glutamate(2-) + ATP => N-acetyl-L-gamma-glutamyl phosphate(3-) + ADP  (cytosol)
   Genes: 1155131.3.945_19_1.peg
   MetaNetX MNXR382

6. L-Arginine:glycine amidinotransferase
   4-Aminobutanoate + L-arginine <=> 4-Guanidinobutanoate + Ornithine  (cytosol)
   Genes: HMPREF1386_RS06960 or WP_002484454.1

7. ornithine cyclodeaminase, EC 4.3.1.12
   Ornithine => Ammonium + L-proline  (cytosol)
   Genes: 1155131.3.36.peg
   MetaNetX MNXR83536

8. L-ProlineNADP+ 5-oxidoreductase, EC 1.5.1.2
   NADP+ + L-proline <=> 1-Pyrroline-5-carboxylate + 2 H+ + NADPH  (cytosol)
   Genes: proC [WP_001831307.1] or HMPREF1386_RS08195
   MetaNetX MNXR7299

9. L-ProlineNAD+ 5-Oxidoreductase, EC 1.5.1.2, 1.5.99.8
   NAD+ + L-proline => 1-Pyrroline-5-carboxylate + 2 H+ + NADH  (cytosol)
   Genes: proC [WP_001831307.1] or HMPREF1386_RS08195
   Rhea 14108; KEGG R01248; MetaNetX MNXR102303

10. Proline Dehydrogenase, EC 1.5.-.-, 1.5.99.8
   FAD + L-proline => 1-Pyrroline-5-carboxylate + FADH2 + H+  (cytosol)
   Genes: HMPREF1386_RS07015
   KEGG R10507; MetaNetX MNXR103187

11. ornithine transaminase, EC 2.6.1.13
   2-Oxoglutarate + Ornithine => L-Glutamate 5-semialdehyde + L-glutamate  (cytosol)
   Genes: WP_002467857.1
   MetaNetX MNXR32050

12. Adenosylmethionine Decarboxylase, EC 4.1.1.50
   S-Adenosyl-L-methionine + H+ => S-Adenosylmethioninamine + CO2  (cytosol)
   Rhea 15984; KEGG R00178; MetaNetX MNXR95455

13. allophanate hydrolase, EC 3.5.1.54
   Allophanate + H2O + 3 H+ => 2 CO2 + 2 Ammonium  (cytosol)
   Genes: (EQW00_RS10175 [WP_001830359.1] or pxpB [WP_001831296.1] or EQW00_RS10180 [WP_001830356.1] or EQW00_RS06230 [WP_001832780.1]) or ((HMPREF1386_RS11665 or HMPREF1386_RS07705) and (HMPREF1386_RS11660 or HMPREF1386_RS07710))
   MetaNetX MNXR81667

14. amidase, EC 3.5.1.4
   4-Guanidinobutanamide + H2O => 4-Guanidinobutanoate + Ammonium  (cytosol)
   Genes: HMPREF1386_RS01795
   MetaNetX MNXR81677

15. amidase, EC 3.5.1.4
   H2O + 2-Phenylacetamide => Ammonium + phenylacetate  (cytosol)
   Genes: HMPREF1386_RS01795
   MetaNetX MNXR81678

16. amidase, EC 3.5.1.4
   Acetamide + H2O => Acetate + Ammonium  (cytosol)
   Genes: HMPREF1386_RS01795
   MetaNetX MNXR81680

17. amidase, EC 3.5.1.4
   Acrylamide + H2O => acrylate + Ammonium  (cytosol)
   Genes: HMPREF1386_RS01795
   MetaNetX MNXR81681

18. Arginine deiminase, EC 3.5.3.6
   L-arginine + H2O => L-citrulline + Ammonium  (cytosol)
   Genes: (HMPREF1386_RS04280 or arcA [WP_002437936.1]) or (arcA [WP_002437936.1] or HMPREF1386_RS04280)
   MetaNetX MNXR81722

19. arginine decarboxylase, EC 4.1.1.19
   L-arginine + H+ => agmatinium(2+) + CO2  (cytosol)
   Genes: HMPREF1386_RS00460
   MetaNetX MNXR778

20. ATP:agmatine N4-phosphotransferase
   agmatinium(2+) + ATP <=> ADP + 2 H+ + N4-Phosphoagmatine  (cytosol)
   Genes: HMPREF1386_RS12610

21. Carbamate kinase, EC 2.7.2.2
   ATP + CO2 + Ammonium <=> ADP + Carbamoyl phosphate + 2 H+  (cytosol)
   Genes: WP_002505555.1 or HMPREF1386_RS03790
   MetaNetX MNXR81878

22. N-acetylornithine carbamoyltransferase, EC 2.1.3.9
   N(2)-acetyl-L-ornithine + Carbamoyl phosphate => N-Acetyl-L-citrulline + phosphate  (cytosol)
   Genes: WP_002456536.1 or HMPREF1386_RS08955
   MetaNetX MNXR8742

23. Creatinine iminohydrolase
   creatinine + H2O + H+ <=> N-Methylhydantoin + Ammonium  (cytosol)
   Genes: HMPREF1386_RS07005

24. L-Erythro-4-Hydroxyglutamate:2-Oxoglutarate Aminotransferase, EC 2.6.1.1
   2-Oxoglutarate + erythro-4-hydroxy-L-glutamate(1-) => 4-hydroxy-2-oxoglutarate(2-) + L-glutamate  (cytosol)
   Genes: HMPREF1386_RS01825
   MetaNetX MNXR33771

25. gamma-glutamyl-gamma aminobutyric acid dehydrogenase, EC 1.2.1.-
   gamma-glutamyl-gamma-butyraldehyde + H2O + NADP+ <=> gamma-glutamyl-gamma aminobutyric acid + 2 H+ + NADPH  (cytosol)
   Genes: EQW00_RS07295 [WP_001831123.1] or HMPREF1386_RS08720
   MetaNetX MNXR2598

26. Gamma-glutamyl-gamma aminobutyric acid dehydrogenase, NAD, EC 1.2.1.-
   gamma-glutamyl-gamma-butyraldehyde + H2O + NAD+ <=> gamma-glutamyl-gamma aminobutyric acid + 2 H+ + NADH  (cytosol)
   Genes: EQW00_RS07295 [WP_001831123.1] or HMPREF1386_RS08720
   MetaNetX MNXR85589

27. methylthioadenosine nucleosidase, EC 3.2.2.16
   5-Methylthioadenosine + H2O => 5-Methylthio-D-ribose + Adenine  (cytosol)
   Genes: HMPREF1386_RS07735 and HMPREF1386_RS07735
   MetaNetX MNXR3638

28. Nitric Oxide Synthase (Intermediate Forming), EC 1.14.13.39
   L-arginine + H+ + NADPH + O2 => H2O + NADP+ + N-(omega)-Hydroxyarginine  (cytosol)
   Genes: HMPREF1386_RS01945
   MetaNetX MNXR102006

29. N-(omega)-Hydroxyarginine,NADPH:oxygen oxidoreductase (nitric-oxide-forming), EC 1.14.13.165
   NADPH + 2 N-(omega)-Hydroxyarginine + 2 O2 => 2 L-citrulline + 2 H2O + H+ + NADP+ + 2 Nitric oxide  (cytosol)
   Genes: HMPREF1386_RS01945
   MetaNetX MNXR79457

30. Proline dehydrogenase (trans-4-Hydroxy-L-proline), EC 1.5.99.8
   trans-4-hydroxy-L-proline + FAD <=> L-1-Pyrroline-3-hydroxy-5-carboxylate + FADH2 + H+  (cytosol)
   Genes: HMPREF1386_RS07015 or HMPREF1386_RS05790
   MetaNetX MNXR85051

31. Spermidine:putrescine 4-aminobutyltransferase
   Putrescine + Spermidine <=> trimethylenediaminium + Homospermidine  (cytosol)
   Genes: EQW00_RS11640 [WP_001829386.1] or WP_001831348.1 or HMPREF1386_RS02530

32. Putrescine:putrescine 4-aminobutyltransferase (ammonia-forming)
   2 Putrescine <=> Homospermidine + Ammonium  (cytosol)
   Genes: EQW00_RS11640 [WP_001829386.1] or WP_001831348.1 or HMPREF1386_RS02530

33. Succinylarginine dihydrolase, EC 2.6.1.69
   2 H2O + 2 H+ + N2-Succinyl-L-arginine => CO2 + 2 Ammonium + N2-Succinyl-L-ornithine  (cytosol)
   Genes: arcA [WP_002437936.1] or HMPREF1386_RS04280
   MetaNetX MNXR84149

34. Spermidine acetyltransferase, EC 2.3.1.57
   Acetyl-CoA + Spermidine => N(1)-acetylspermidinium(2+) + CoA + H+  (cytosol)
   Genes: WP_001832188.1 or HMPREF1386_RS00465 or EQW00_RS00360 [WP_001631030.1] or HMPREF1386_RS02910
   MetaNetX MNXR104491

35. Spermidine acetyltransferase (N8), EC 2.3.1.57, 2.6.1.29
   Acetyl-CoA + Spermidine => CoA + H+ + N(8)-acetylspermidinium(2+)  (cytosol)
   Genes: HMPREF1386_RS00465 or EQW00_RS00360 [WP_001631030.1] or HMPREF1386_RS02910 or WP_001832188.1
   MetaNetX MNXR104492

36. urease, EC 3.5.1.5
   H2O + 2 H+ + Urea => CO2 + 2 Ammonium  (cytosol)
   Genes: (HMPREF1386_RS05855 and HMPREF1386_RS05850 and HMPREF1386_RS05860) or ((ureE [WP_001832382.1] or HMPREF1386_RS05845) and (WP_002473888.1 or HMPREF1386_RS05840) and (HMPREF1386_RS05835 or WP_002477667.1) and HMPREF1386_RS05830)
   MetaNetX MNXR84402

Genes: HMPREF1386_RS06995, 1155131.3.945_19_1.peg, WP_002456536.1, HMPREF1386_RS08955, 1155131.3.946_7.peg, EQW00_RS10175, pxpB, EQW00_RS10180, EQW00_RS06230, HMPREF1386_RS11665, HMPREF1386_RS07705, HMPREF1386_RS11660, HMPREF1386_RS07710, HMPREF1386_RS01795, HMPREF1386_RS06960, WP_002484454.1, HMPREF1386_RS04280, arcA, HMPREF1386_RS00460, HMPREF1386_RS12610, WP_002505555.1, HMPREF1386_RS03790, HMPREF1386_RS07005, HMPREF1386_RS01825, EQW00_RS07295, HMPREF1386_RS08720, HMPREF1386_RS07735, HMPREF1386_RS01945, 1155131.3.36.peg, WP_002467857.1, 1155131.3.1550_17.peg, 1155131.3.1724_17.peg, 1155131.3.1831_17.peg, proC, HMPREF1386_RS08195, HMPREF1386_RS07015, HMPREF1386_RS05790, EQW00_RS11640, WP_001831348.1, HMPREF1386_RS02530, WP_001832188.1, HMPREF1386_RS00465, EQW00_RS00360, HMPREF1386_RS02910, HMPREF1386_RS05855, HMPREF1386_RS05850, HMPREF1386_RS05860, ureE, HMPREF1386_RS05845, WP_002473888.1, HMPREF1386_RS05840, HMPREF1386_RS05835, WP_002477667.1, HMPREF1386_RS05830